Pathway: Pinene, camphor and geraniol degradation - Psychrobacillus sp. INOP01
KEGG pathway psyb00907
Organism: Psychrobacillus sp. INOP01 (Prokaryotes > Bacteria > Bacilli > Psychrobacillus)
Genes are placed on KEGG's reference pathway by orthology. The organism may not use every step.
Class: Metabolism > Metabolism of terpenoids and polyketides

[Reactions]
3-Hydroxy-3-(4-methylpent-3-en-1-yl)glutaryl-CoA => 7-Methyl-3-oxo-6-octenoyl-CoA. 3-Hydroxy-3-(4-methylpent-3-en-1-yl)glutaryl-CoA <=> 7-Methyl-3-oxo-6-octenoyl-CoA + Acetate (R08090, EC 4.1.3.4). Catalysed by hydroxymethylglutaryl-CoA lyase: KD050_13565, KD050_19125.
7-Methyl-3-oxo-6-octenoyl-CoA => 5-Methylhex-4-enoyl-CoA. 7-Methyl-3-oxo-6-octenoyl-CoA + CoA <=> 5-Methylhex-4-enoyl-CoA + Acetyl-CoA (R08091, EC 2.3.1.16). Catalysed by acetyl-CoA acyltransferase: KD050_04520, KD050_13695.
5-Methyl-3-oxo-4-hexenoyl-CoA => 3-Methylcrotonyl-CoA. 5-Methyl-3-oxo-4-hexenoyl-CoA + CoA <=> 3-Methylcrotonyl-CoA + Acetyl-CoA (R08095, EC 2.3.1.16). Catalysed by acetyl-CoA acyltransferase: KD050_04520, KD050_13695.
